AGORA 1.03 Citrobacter freundii UCI 31: Nitrogen metabolism
Organism: Citrobacter freundii UCI 31
5 reactions and 16 genes.

- NADH + 2 Nitric oxide + 2 O2 => H+ + NAD+ + 2 Nitrate in the cytosol. nitric oxide dioxygenase (EC 1.14.12.17), encoded by g.212102.CDS.3435.
- 2 H+ [cytosol] + Nitrate [cytosol] + Ubiquinol-8 [cytosol] => H2O [cytosol] + 2 H+ [extracellular space] + Nitrite [cytosol] + Ubiquinone-8 [cytosol]. Nitrate reductase (Ubiquinol-8), encoded by ((g.212102.CDS.2530 or g.212102.CDS.1910) and (g.212102.CDS.2101 or g.212102.CDS.1875) and (g.212102.CDS.2650 or g.212102.CDS.1862) and (g.212102.CDS.1580 or g.212102.CDS.2514)) or g.212102.CDS.2189 or (g.212102.CDS.2400 and g.212102.CDS.2593 and g.212102.CDS.2333 and g.212102.CDS.2760).
- 2 H+ [cytosol] + Menaquinol 8 [cytosol] + Nitrate [cytosol] => H2O [cytosol] + 2 H+ [extracellular space] + Menaquinone 8 [cytosol] + Nitrite [cytosol]. Nitrate reductase (Menaquinol-8), encoded by g.212102.CDS.4382 or ((g.212102.CDS.1862 or g.212102.CDS.2650) and (g.212102.CDS.2101 or g.212102.CDS.1875) and (g.212102.CDS.2530 or g.212102.CDS.1910) and (g.212102.CDS.1580 or g.212102.CDS.2514)) or g.212102.CDS.2189.
- H+ + NADPH + Nitrate => H2O + NADP+ + Nitrite in the cytosol. nitrate reductase NADPH, encoded by g.212102.CDS.130.
- NADPH + 2 Nitric oxide + 2 O2 => H+ + NADP+ + 2 Nitrate in the cytosol. nitric oxide dioxygenase (EC 1.14.12.17), encoded by g.212102.CDS.3435.